AGORA2 Escherichia coli 201600 1: Flavonoid, isoflavonoid, and polyphenol metabolism
Organism: Escherichia coli 201600 1
23 reactions and 20 genes.

1. S-Adenosyl-L-methionine:zymosterol C-methyltransferase
   S-Adenosyl-L-methionine + zymosterol ⇌ S-Adenosyl-L-homocysteine + Fecosterol + H+  (cytosol)
   Genes: WP_000816232.1 or EC2016001_RS18360

2. S-Adenosyl-L-methionine: Cycloartenol Methyltransferase
   S-Adenosyl-L-methionine + Cycloartenol ⇌ 24-Methylenecycloartanol + S-Adenosyl-L-homocysteine + H+  (cytosol)
   Genes: WP_000816232.1 or EC2016001_RS18360

3. S-Adenosyl-L-methionine:cytochrome-c-L-lysine N6-methyltransferase
   Protein N6,N6-dimethyl-L-lysine + S-Adenosyl-L-methionine ⇌ Protein N6,N6,N6-trimethyl-L-lysine + S-Adenosyl-L-homocysteine  (cytosol)
   Genes: EC2016001_RS15220

4. S-Adenosyl-L-methionine:calmodulin-L-lysine N6-methyltransferase
   S-Adenosyl-L-methionine + Calmodulin L-lysine ⇌ S-Adenosyl-L-homocysteine + Calmodulin N6-methyl-L-lysine + H+  (cytosol)
   Genes: EC2016001_RS15220

5. S-adenosyl-L-methionine:16-methoxy-2,3-dihydro-3-hydroxytabersonine N-methyltransferase
   16-Methoxy-2,3-dihydro-3-hydroxytabersonine + S-Adenosyl-L-methionine ⇌ S-Adenosyl-L-homocysteine + Deacetoxyvindoline + H+  (cytosol)
   Genes: WP_000805497.1 or EC2016001_RS02745

6. S-Adenosyl-L-methionine:5,7,4-trihydroxyflavone 4-O-methyltransferase
   S-Adenosyl-L-methionine + Apigenin ⇌ Acacetin + S-Adenosyl-L-homocysteine + H+  (cytosol)
   Genes: WP_000098896.1 or EC2016001_RS11765

7. hydroxycinnamoyl-CoA:anthocyanidin 3,5-diglucoside 5-O-glucoside-6-O-hydroxycinnamoyltransferase
   Caffeoyl-CoA + Pelargonidin 3,5-di-beta-D-glucoside ⇌ CoA + H+ + Pelargonidin 3-glucoside 5-caffeoylglucoside  (cytosol)
   Genes: EC2016001_RS23285

8. hydroxycinnamoyl-CoA:anthocyanidin 3,5-diglucoside 5-O-glucoside-6-O-hydroxycinnamoyltransferase
   Caffeoyl-CoA + Delphinidin 3,5-diglucoside ⇌ CoA + Delphinidin 3-glucoside 5-caffoyl-glucoside + H+  (cytosol)
   Genes: EC2016001_RS23285

9. hydroxycinnamoyl-CoA:anthocyanidin 3,5-diglucoside 5-O-glucoside-6-O-hydroxycinnamoyltransferase
   4-coumaroyl-CoA(4-) + Pelargonidin 3,5-di-beta-D-glucoside ⇌ Pelargonidin 3-O-beta-D-glucoside 5-O-(6-coumaroyl-beta-D-glucoside) + CoA  (cytosol)
   Genes: EC2016001_RS23285

10. hydroxycinnamoyl-CoA:anthocyanidin 3,5-diglucoside 5-O-glucoside-6-O-hydroxycinnamoyltransferase
   4-coumaroyl-CoA(4-) + Delphinidin 3,5-diglucoside ⇌ Delphinidin 3-O-beta-D-glucoside 5-O-(6-coumaroyl-beta-D-glucoside) + CoA  (cytosol)
   Genes: EC2016001_RS23285

11. hydroxycinnamoyl-CoA:anthocyanidin 3,5-diglucoside 5-O-glucoside-6-O-hydroxycinnamoyltransferase
   Caffeoyl-CoA + Cyanin ⇌ Cyanidin 3-glucoside 5-caffeoylglucoside + CoA + H+  (cytosol)
   Genes: EC2016001_RS23285

12. hydroxycinnamoyl-CoA:anthocyanidin 3,5-diglucoside 5-O-glucoside-6-O-hydroxycinnamoyltransferase
   4-coumaroyl-CoA(4-) + Cyanin ⇌ Cyanidin 3-O-beta-D-glucoside 5-O-(6-coumaroyl-beta-D-glucoside) + CoA  (cytosol)
   Genes: EC2016001_RS23285

13. Kievitone-hydrate hydro-lyase
   Kievitone hydrate ⇌ H2O + Kievitone  (cytosol)
   Genes: EC2016001_RS09605

14. 4-Methylumbelliferyl-acetate acylhydrolase
   4-Methylumbelliferyl acetate + H2O ⇌ Acetate + H+ + Hymecromone  (cytosol)
   Genes: WP_000801813.1 or EC2016001_RS04665

15. Malonyl-CoA:anthranilate N-malonyltransferase
   anthranilate + Malonyl-CoA ⇌ CoA + N-Malonylanthranilate  (cytosol)
   Genes: EC2016001_RS02880 or WP_001459439.1

16. (R)-mandelate:NAD+ 2-oxidoreductase
   NAD+ + (R)-Mandelate ⇌ Benzoylformate + H+ + NADH  (cytosol)
   Genes: EC2016001_RS21590 or WP_000799956.1

17. quercetin:oxygen 2,3-oxidoreductase (decyclizing)
   O2 + Quercetin ⇌ 2-Protocatechoylphloroglucinolcarboxylate + carbon monoxide  (cytosol)
   Genes: WP_000639811.1

18. (R)-(+)-Citronellal:NAD+ Oxidoreductase
   H2O + NAD+ + (R)-(+)-Citronellal ⇌ Citronellate + 2 H+ + NADH  (cytosol)
   Genes: WP_000799956.1 or EC2016001_RS21590

19. (S)-(-)-Citronellal:NAD+ Oxidoreductase
   H2O + NAD+ + (S)-3,7-Dimethyloct-6-enal ⇌ Citronellate + 2 H+ + NADH  (cytosol)
   Genes: WP_000799956.1 or EC2016001_RS21590

20. thiomorpholine-3-carboxylate:NADP+ 5,6-oxidoreductase
   NADP+ + Thiomorpholine 3-carboxylate ⇌ 3,4-Dehydrothiomorpholine-3-carboxylate + H+ + NADPH  (cytosol)
   Genes: EC2016001_RS07770 or WP_001028095.1

21. thiomorpholine-3-carboxylate:NAD+ 5,6-oxidoreductase
   NAD+ + Thiomorpholine 3-carboxylate ⇌ 3,4-Dehydrothiomorpholine-3-carboxylate + H+ + NADH  (cytosol)
   Genes: EC2016001_RS07770 or WP_001028095.1

22. violaxanthin-neoxanthin isomerase (epoxide-opening)
   Violaxanthin ⇌ Neoxanthin  (cytosol)
   Genes: EC2016001_RS05985 or EC2016001_RS02025

23. violaxanthin-neoxanthin isomerase (epoxide-opening)
   9-cis-Neoxanthin ⇌ 9-cis-Violaxanthin  (cytosol)
   Genes: EC2016001_RS05985 or EC2016001_RS02025